One subsystem of 1163743.3 (emmamglass/PATHGENN), a genome-scale metabolic model of Helicobacter pylori HUP-B14: 7 reactions and 1 gene.
The model file names no subsystems; reactions are grouped by the subsystem or pathway that their identifiers have in BiGG, VMH, KEGG or MetaCyc, so a group may be only a fragment of its pathway.
The model names genes by KEGG entries, such as hcn:HPB14_01625. These are probably homologs, not this organism's own genes.

reaction | equation | compartment | EC | gene rule | PMID
(R)-2,3-Dihydroxy-3-methylbutanoate:NADP+ oxidoreductase (isomerizing) | (2S)-2-hydroxy-2-methyl-3-oxobutanoate + NADPH + H+ <-> (2R)-2,3-dihydroxy-3-methylbutanoate + NADP | cytosol | 1.1.1.86 | hcn:HPB14_01625 | -
(S)-2-Acetolactate methylmutase | (2S)-2-hydroxy-2-methyl-3-oxobutanoate <-> 2-Oxo-3-hydroxyisovalerate | cytosol | 1.1.1.86, 5.4.99.3 | hcn:HPB14_01625 | -
(R)-2,3-Dihydroxy-3-methylbutanoate:NADP+ oxidoreductase | NADP + 2,3-Dihydroxy-isovalerate <-> NADPH + H+ + 2-Oxo-3-hydroxyisovalerate | cytosol | 1.1.1.86 | hcn:HPB14_01625 | -
(R)-2,3-Dihydroxy-3-methylpentanoate:NADP+ oxidoreductase | 2,3-Dihydroxy-3-methylvalerate + NADP <-> NADPH + H+ + (R)-3-Hydroxy-3-methyl-2-oxopentanoate | cytosol | 1.1.1.86 | hcn:HPB14_01625 | -
(S)-2-Aceto-2-hydroxybutanoate:NADP+ oxidoreductase (isomerizing) | 2-Aceto-2-hydroxybutanoate <-> (R)-3-Hydroxy-3-methyl-2-oxopentanoate | cytosol | 1.1.1.86, 5.4.99.3 | hcn:HPB14_01625 | -
(R)-2,3-Dihydroxy-3-methylpentanoate hydro-lyase | 2,3-Dihydroxy-3-methylvalerate -> H2O + 3MOP | cytosol | 4.2.1.9 | - | -
Pyruvate:2-Oxobutanoate Acetaldehydetransferase (Decarboxylating) | Pyruvate + H+ + 2-Oxobutyrate <-> CO2 + 2-Aceto-2-hydroxybutanoate | cytosol | 2.2.1.6 | - | -

Subsystem: Valine, leucine and isoleucine biosynthesis